One subsystem of SRR9222483.asm1 (Gibbons-Lab/2021_microbiome_course_data), a genome-scale metabolic model of an organism or community that the file does not name: 34 reactions and 23 genes.
The model file names no subsystems; reactions are grouped by the subsystem or pathway that their identifiers have in BiGG, VMH, KEGG or MetaCyc, so a group may be only a fragment of its pathway.

reaction | equation | compartment | EC | gene rule | PMID
2-Acetolactate methylmutase | (S)-2-Acetolactate → 2-Oxo-3-hydroxyisovalerate | cytosol | - | k141_126_18 | -
(R)-2,3-Dihydroxy-3-methylbutanoate:NADP+ oxidoreductase | (R)-2,3-Dihydroxy-3-methylbutanoate + Nicotinamide adenine dinucleotide phosphate ⇌ 2-Oxo-3-hydroxyisovalerate + H+ + Nicotinamide adenine dinucleotide phosphate - reduced | cytosol | - | k141_126_18 | -
2 methylbutanal dehydrogenase acid forming | 2 methylbutyraldehyde + H2O + Nicotinamide adenine dinucleotide ⇌ 2 methyl butanoic acid + 2 H+ + Nicotinamide adenine dinucleotide - reduced | cytosol | - | - | -
2 methylbutanoic acid transport H symport | 2 methyl butanoic acid [cytosol] + H+ [cytosol] ⇌ 2 methyl butanoic acid [extracellular space] + H+ [extracellular space] | several | - | - | -
Acetolactate synthase | (S)-2-Acetolactate + Thiamine diphosphate ⇌ Hydroxy ethyl Thiamin diphosphate + Pyruvate | cytosol | 2.2.1.6 | k141_126_15 | -
O3-Acetyl-L-serine acetate-lyase (adding hydrogen sulfide) | O-Acetyl-L-serine + Reduced thioredoxin + Thiosulfate → Acetate + L-Cysteine + Sulfite + Oxidized thioredoxin + H+ | cytosol | - | k141_211_1 | -
Aspartate transaminase | 2-Oxoglutarate + L-Cysteine → L-Glutamate + Mercaptopyruvate | cytosol | - | k141_73_36 | -
L-alanine dehydrogenase | L-Alanine + H2O + Nicotinamide adenine dinucleotide → H+ + Nicotinamide adenine dinucleotide - reduced + Ammonium + Pyruvate | cytosol | 1.4.1.1 | k141_54_234 | -
Argininosuccinate synthase, reversible | L-Aspartate + ATP + L-Citrulline → AMP + N(omega)-(L-Arginino)succinate + Diphosphate + H+ | cytosol | - | k141_64_8 | -
Aspartate-semialdehyde dehydrogenase | 4-Phospho-L-aspartate + Nicotinamide adenine dinucleotide phosphate - reduced + H+ ⇌ L-Aspartate 4-semialdehyde + Nicotinamide adenine dinucleotide phosphate + Phosphate | cytosol | - | k141_202_7 | -
Carboxyspermidine dehydrogenase | L-Aspartate 4-semialdehyde + H+ + Nicotinamide adenine dinucleotide phosphate - reduced + Putrescine → Carboxyspermidine + H2O + Nicotinamide adenine dinucleotide phosphate | cytosol | 1.5.1.43 | k141_45_28 | -
Carboxynorspermidine decarboxylase | Carboxyspermidine + H+ → CO2 + Spermidine | cytosol | 4.1.1.96 | k141_98_20 | -
Carbamoyl-phosphate synthase (glutamine-hydrolysing) | 2 ATP + L-Glutamine + H2O + Bicarbonate → 2 ADP + Carbamoyl phosphate + L-Glutamate + 2 H+ + Phosphate | cytosol | - | k141_26_1 and k141_26_2 | -
Cystathionine gamma-lyase | O-Acetyl-L-serine + L-Homocysteine → Acetate + L-Cystathionine + H+ | cytosol | - | k141_97_7 | -
3-deoxy-D-arabino-heptulosonate 7-phosphate synthetase | D-Erythrose 4-phosphate + H2O + Phosphoenolpyruvate → 2-Dehydro-3-deoxy-D-arabino-heptonate 7-phosphate + Phosphate | cytosol | - | k141_90_39 | -
3-dehydroquinate synthase | 2-Dehydro-3-deoxy-D-arabino-heptonate 7-phosphate → 3-Dehydroquinate + Phosphate | cytosol | - | k141_46_8 | -
Homocitrate synthase | Acetyl-CoA + 2-Oxoglutarate + H2O + 2 H+ → Coenzyme A + 2 Hydroxybutane 1 2 4 tricarboxylate C7H7O7 | cytosol | - | k141_126_24 | -
3-isopropylmalate dehydrogenase | 3-Carboxy-2-hydroxy-4-methylpentanoate + Nicotinamide adenine dinucleotide → (2S)-2-isopropyl-3-oxosuccinate + H+ + Nicotinamide adenine dinucleotide - reduced | cytosol | - | k141_126_29 | -
(2S)-2-isopropyl-3-oxosuccinate decarboxylation (spontaneous) | (2S)-2-isopropyl-3-oxosuccinate + H+ → 4-Methyl-2-oxopentanoate + CO2 | cytosol | - | - | -
LL-diaminopimelate aminotransferase | LL-2,6-Diaminoheptanedioate + 2-Oxoglutarate → L-Glutamate + H2O + H+ + 2,3,4,5-Tetrahydrodipicolinate | cytosol | 2.6.1.83 | k141_86_15 | -
L-Histidinol NAD oxidoreductase | L-Histidinol + Nicotinamide adenine dinucleotide → H+ + L-Histidinal + Nicotinamide adenine dinucleotide - reduced | cytosol | - | k141_5_24 | -
L-Histidinal NAD oxidoreductase | H2O + L-Histidinal + Nicotinamide adenine dinucleotide → 2 H+ + L-Histidine + Nicotinamide adenine dinucleotide - reduced | cytosol | - | k141_5_24 | -
Phosphoribosyl-ATP pyrophosphatase | H2O + 1-(5-Phosphoribosyl)-ATP → Diphosphate + 1-(5-Phosphoribosyl)-AMP + H+ | cytosol | - | k141_54_47 | -
2 oxobutanoyl coa phosphotransacetylation | 2-Methylbutanoyl-CoA + Phosphate → 2 methylbutanoyl p + Coenzyme A | cytosol | - | k141_161_27 | -
2 methylbutanoyl p acyl kinase | 2 methylbutanoyl p + ADP → 2 methyl butanoic acid + ATP | cytosol | - | k141_161_28 | -
Isovaleryl coa phosphotransacetylation | Isovaleryl-CoA + Phosphate → Coenzyme A + Isovaleryl phosphate | cytosol | - | k141_161_27 | -
Isovaleryl p acyl kinase | ADP + Isovaleryl phosphate → 3 methylbutanoic acid + ATP | cytosol | - | k141_161_28 | -
Isobutyryl phosphotransacetylase | Isobutyryl-CoA + Phosphate → Coenzyme A + Isobutyryl phosphate | cytosol | - | k141_161_27 | -
Isobutyryl p acyl kinase | ADP + Isobutyryl phosphate → 2 methylpropanoic acid + ATP | cytosol | - | k141_161_28 | -
2 methylpropanoic acid transport H symport | 2 methylpropanoic acid [cytosol] + H+ [cytosol] ⇌ 2 methylpropanoic acid [extracellular space] + H+ [extracellular space] | several | - | - | -
Phospho-threonine phosphatase | H2O + L-Threonine O-3-phosphate ⇌ Phosphate + L-Threonine | cytosol | - | - | -
PUTA3 | L-Glutamate 5-semialdehyde + H2O + Nicotinamide adenine dinucleotide → L-Glutamate + 2 H+ + Nicotinamide adenine dinucleotide - reduced | cytosol | 1.2.1.88, 1.5.1.12 | k141_181_11 | -
Shikimate kinase | ATP + Shikimate → ADP + Shikimate 5-phosphate + H+ | cytosol | - | k141_52_8 | -
Phosphoserine:homoserine phosphotransferase | L-Homoserine + O-Phospho-L-serine → O-Phospho-L-homoserine + L-Serine | cytosol | - | - | -

Subsystem: Amino Acid Metabolism